One subsystem of Model Exported from COBRA Toolbox (emilpaulitz/PCM), a genome-scale metabolic model of an organism or community that the file does not name: 4 reactions.

1. deamido-NAD+:L-glutamine amido-ligase (AMP-forming), EC 6.3.5.1
   H2O, water + Adenosine 5-triphosphate + Glutamine + Deamino-NAD+ + 0.448082 prot_standard => Adenosine 5-monophosphate + Diphosphate, Pyrophosphate + Glutamate + H+, proton + Nicotinamide adenine dinucleotide  (chloroplast)
   Note: Evidence and GPR from Uniprot or BRENDA

2. nicotinamide amidohydrolase, EC 3.5.1.19
   H2O, water + H+, proton + Nicotinamide + 0.448082 prot_standard => Nicotinate + Ammonia  (chloroplast)
   Note: Evidence and GPR from Uniprot or BRENDA

3. 5-phospho-alpha-D-ribose 1-diphosphate:nicotinate ligase (ADP, diphosphate-forming), EC 6.3.4.21
   H2O, water + Adenosine 5-triphosphate + Nicotinate + 5-Phosphoribosyl 1-pyrophosphate + 0.448082 prot_standard => Adenosine 5-diphosphate + Orthophosphate + Diphosphate, Pyrophosphate + H+, proton + Nicotinic acid ribonucleotide  (chloroplast)
   Note: Evidence and GPR from Uniprot or BRENDA

4. ATP:nicotinamide-nucleotide adenylyltransferase, EC 2.7.7.1, 2.7.7.18
   Adenosine 5-triphosphate + H+, proton + Nicotinic acid ribonucleotide + 0.448082 prot_standard => Diphosphate, Pyrophosphate + Deamino-NAD+  (chloroplast)
   Note: Evidence and GPR from Uniprot or BRENDA

Subsystem: MetaCyc:NAD salvage pathway V (PNC V cycle)